Valine, leucine and isoleucine biosynthesis in Francisella tularensis subsp. novicida
Subsystem of 264.27 (emmamglass/Bacterial_Pathogens_GENRE_Database), a genome-scale metabolic model of Francisella tularensis subsp. novicida. It holds 17 reactions and 9 genes.
The model file names no subsystems; reactions are grouped by the subsystem or pathway that their identifiers have in BiGG, VMH, KEGG or MetaCyc, so a group may be only a fragment of its pathway.
Gene identifiers with a prefix, such as ftn:FTN_1042, appear to be sequence matches in KEGG and can belong to other species.

1. (S)-2-acetolactate pyruvate-lyase (carboxylating), EC 2.2.1.6, 4.1.3.18
   2 Pyruvate + H+ -> CO2 + (2S)-2-hydroxy-2-methyl-3-oxobutanoate  (cytosol)
   Genes: ftn:FTN_1042 or ftu:FTT_0642

2. (R)-2,3-Dihydroxy-3-methylbutanoate:NADP+ oxidoreductase (isomerizing), EC 1.1.1.86
   NADPH + H+ + (2S)-2-hydroxy-2-methyl-3-oxobutanoate <-> (2R)-2,3-dihydroxy-3-methylbutanoate + NADP  (cytosol)
   Genes: ftw:FTW_1086

3. (R)-2,3-Dihydroxy-3-methylbutanoate hydro-lyase, EC 4.2.1.9
   (2R)-2,3-dihydroxy-3-methylbutanoate -> H2O + 3-Methyl-2-oxobutanoate  (cytosol)
   Genes: fph:Fphi_1547

4. Valine--Pyruvate Aminotransferase, EC 2.6.1.66
   L-Valine + Pyruvate <-> L-Alanine + 3-Methyl-2-oxobutanoate  (cytosol)
   Genes: lhk:LHK_02491

5. 2-Isopropylmalate Synthase, EC 2.3.3.13, 4.1.3.12
   H2O + Acetyl-CoA + 3-Methyl-2-oxobutanoate -> CoA + H+ + 2-Isopropylmalate  (cytosol)
   Genes: fcf:FNFX1_0052

6. Isopropylmalate Isomerase, EC 4.2.1.33
   2-Isopropylmalate <-> 2-Isopropylmaleate + H2O  (cytosol)
   Genes: ftd:AS84_654 or ftl:FTL_1888

7. Isopropylmalate Isomerase, EC 4.2.1.33
   3-Isopropylmalate <-> H2O + 2-Isopropylmaleate  (cytosol)
   Genes: ftd:AS84_654 or ftl:FTL_1888

8. (S)-2-Acetolactate methylmutase, EC 1.1.1.86, 5.4.99.3
   (2S)-2-hydroxy-2-methyl-3-oxobutanoate <-> 2-Oxo-3-hydroxyisovalerate  (cytosol)
   Genes: ftw:FTW_1086

9. (R)-2,3-Dihydroxy-3-methylbutanoate:NADP+ oxidoreductase, EC 1.1.1.86
   NADP + 2,3-Dihydroxy-isovalerate <-> NADPH + H+ + 2-Oxo-3-hydroxyisovalerate  (cytosol)
   Genes: ftw:FTW_1086

10. (R)-2,3-Dihydroxy-3-methylpentanoate:NADP+ oxidoreductase, EC 1.1.1.86
   2,3-Dihydroxy-3-methylvalerate + NADP <-> NADPH + H+ + (R)-3-Hydroxy-3-methyl-2-oxopentanoate  (cytosol)
   Genes: ftw:FTW_1086

11. (S)-2-Aceto-2-hydroxybutanoate:NADP+ oxidoreductase (isomerizing), EC 1.1.1.86, 5.4.99.3
   2-Aceto-2-hydroxybutanoate <-> (R)-3-Hydroxy-3-methyl-2-oxopentanoate  (cytosol)
   Genes: ftw:FTW_1086

12. (2R,3S)-3-isopropylmalate:NAD+ oxidoreductase, EC 1.1.1.85
   3-Isopropylmalate + NAD <-> 2-isopropyl-3-oxosuccinate + NADH + H+  (cytosol)
   Genes: ftn:FTN_0059

13. (R)-2-Methylmalate Hydro-Lyase, EC 4.2.1.35
   D-Citramalate <-> H2O + Citraconate  (cytosol)
   Genes: ftd:AS84_654 or ftl:FTL_1888

14. 2-methylmaleate hydratase
   Citraconate + H2O <-> D-erythro-3-Methylmalate  (cytosol)
   Genes: ftd:AS84_654 or ftl:FTL_1888

15. (2R,3S)-3-methylmalate:NAD+ oxidoreductase, EC 1.1.1.85
   D-erythro-3-Methylmalate + NAD -> NADH + CO2 + 2-Oxobutyrate  (cytosol)
   Genes: ftn:FTN_0059

16. Acetolactate Synthase, EC 2.2.1.6
   Pyruvate + H+ + 2-Oxobutyrate <-> CO2 + 2-Aceto-2-hydroxybutanoate  (cytosol)
   Genes: ftn:FTN_1042 or ftu:FTT_0642

17. Dihydroxy-Acid Dehydratase, EC 4.2.1.9
   2,3-Dihydroxy-3-methylvalerate -> H2O + 3MOP  (cytosol)
   Genes: fph:Fphi_1547

Genes: ftn:FTN_1042, ftu:FTT_0642, ftw:FTW_1086, ftn:FTN_0059, ftd:AS84_654, ftl:FTL_1888, lhk:LHK_02491, fcf:FNFX1_0052, fph:Fphi_1547